Pathway: Degradation of aromatic compounds - Pseudomonas knackmussii
KEGG pathway pkc01220
Organism: Pseudomonas knackmussii (Prokaryotes > Bacteria > other Gammaproteobacteria > Pseudomonas)
Projected from a reference pathway through KEGG orthologs, so not all of it need apply to this organism.
Class: Pathway map

Microorganisms are known to be capable of degrading diverse chemical substances including man-made chemicals in the environment that are mostly aromatic compounds. This diagram illustrates combination patterns of reaction modules for biodegradation of aromatic compounds, consisting of three main types of ring dihydroxylation modules, followed by meta- or ortho-cleavage modules, together with an optional preprocessing module for converting methyl group to carboxyl group on the aromatic ring.

Benzoate degradation, benzoate => catechol / methylbenzoate => methylcatechol (module M00551, complete in this genome):
Step 1: Benzoate => (1R,6S)-1,6-Dihydroxycyclohexa-2,4-diene-1-carboxylate. Benzoate + NADH + H+ + Oxygen <=> (1R,6S)-1,6-Dihydroxycyclohexa-2,4-diene-1-carboxylate + NAD+ (R05621, EC 1.14.12.10). Catalysed by benzoate/toluate 1,2-dioxygenase subunit alpha: xylX (PKB_2100); benzoate/toluate 1,2-dioxygenase subunit beta: xylY (PKB_2101); benzoate/toluate 1,2-dioxygenase reductase component: xylZ (PKB_2102).
Step 2: (1R,6S)-1,6-Dihydroxycyclohexa-2,4-diene-1-carboxylate => Catechol. (1R,6S)-1,6-Dihydroxycyclohexa-2,4-diene-1-carboxylate + NAD+ <=> Catechol + NADH + CO2 + H+ (R00813, EC 1.3.1.25). Catalysed by dihydroxycyclohexadiene carboxylate dehydrogenase: xylL (PKB_2103).
Step 3: New starting compound: Toluate => cis-1,2-Dihydroxy-4-methylcyclohexa-3,5-diene-1-carboxylate. Toluate + Oxygen + NADH + H+ <=> cis-1,2-Dihydroxy-4-methylcyclohexa-3,5-diene-1-carboxylate + NAD+ (R05290, EC 1.14.12.-). Catalysed by benzoate/toluate 1,2-dioxygenase subunit alpha: xylX; benzoate/toluate 1,2-dioxygenase subunit beta: xylY; benzoate/toluate 1,2-dioxygenase reductase component: xylZ.
Step 4: cis-1,2-Dihydroxy-4-methylcyclohexa-3,5-diene-1-carboxylate => 4-Methylcatechol. cis-1,2-Dihydroxy-4-methylcyclohexa-3,5-diene-1-carboxylate + NAD+ <=> 4-Methylcatechol + CO2 + NADH + H+ (R05292, EC 1.3.1.67). Catalysed by dihydroxycyclohexadiene carboxylate dehydrogenase: xylL.
Step 5: New starting compound: o-Toluate => 1,2-Dihydroxy-6-methylcyclohexa-3,5-dienecarboxylate. o-Toluate + Oxygen + NADH + H+ <=> 1,2-Dihydroxy-6-methylcyclohexa-3,5-dienecarboxylate + NAD+ (R05428, EC 1.14.12.-). Catalysed by benzoate/toluate 1,2-dioxygenase subunit alpha: xylX; benzoate/toluate 1,2-dioxygenase subunit beta: xylY; benzoate/toluate 1,2-dioxygenase reductase component: xylZ.
Step 6: 1,2-Dihydroxy-6-methylcyclohexa-3,5-dienecarboxylate => 2,3-Dihydroxytoluene. 1,2-Dihydroxy-6-methylcyclohexa-3,5-dienecarboxylate + NAD+ <=> 2,3-Dihydroxytoluene + NADH + CO2 + H+ (R05314, EC 1.3.1.68). Catalysed by dihydroxycyclohexadiene carboxylate dehydrogenase: xylL.
Step 7: New starting compound: m-Methylbenzoate => 1,6-Dihydroxy-5-methylcyclohexa-2,4-dienecarboxylate. m-Methylbenzoate + NADH + Oxygen + H+ <=> 1,6-Dihydroxy-5-methylcyclohexa-2,4-dienecarboxylate + NAD+ (R05665, EC 1.14.12.-). Catalysed by benzoate/toluate 1,2-dioxygenase subunit alpha: xylX; benzoate/toluate 1,2-dioxygenase subunit beta: xylY; benzoate/toluate 1,2-dioxygenase reductase component: xylZ.
Step 8: 1,6-Dihydroxy-5-methylcyclohexa-2,4-dienecarboxylate => 2,3-Dihydroxytoluene. 1,6-Dihydroxy-5-methylcyclohexa-2,4-dienecarboxylate + NAD+ <=> 2,3-Dihydroxytoluene + CO2 + NADH + H+ (R05309, EC 1.3.1.-). Catalysed by dihydroxycyclohexadiene carboxylate dehydrogenase: xylL.

Homoprotocatechuate degradation, homoprotocatechuate => 2-oxohept-3-enedioate (module M00533, complete in this genome):
Step 1: 3,4-Dihydroxyphenylacetate => 2-Hydroxy-5-carboxymethylmuconate semialdehyde. 3,4-Dihydroxyphenylacetate + Oxygen <=> 2-Hydroxy-5-carboxymethylmuconate semialdehyde (R03303, EC 1.13.11.15). Catalysed by 3,4-dihydroxyphenylacetate 2,3-dioxygenase: hpcB (PKB_2456).
Step 2: 2-Hydroxy-5-carboxymethylmuconate semialdehyde => 5-Carboxymethyl-2-hydroxymuconate. 2-Hydroxy-5-carboxymethylmuconate semialdehyde + NAD+ + H2O <=> 5-Carboxymethyl-2-hydroxymuconate + NADH + H+ (R04418, EC 1.2.1.60). Catalysed by 5-carboxymethyl-2-hydroxymuconic-semialdehyde dehydrogenase: hpcC (PKB_2457).
Step 3: 5-Carboxymethyl-2-hydroxymuconate <=> 5-Carboxy-2-oxohept-3-enedioate (R04379, EC 5.3.3.10). Catalysed by 5-carboxymethyl-2-hydroxymuconate isomerase: hpaF (PKB_2455), PKB_3512.
Step 4: 5-Carboxy-2-oxohept-3-enedioate => 2-Hydroxyhepta-2,4-dienedioate. 5-Carboxy-2-oxohept-3-enedioate <=> 2-Hydroxyhepta-2,4-dienedioate + CO2 (R04380, EC 4.1.1.68). Catalysed by 5-oxopent-3-ene-1,2,5-tricarboxylate decarboxylase / 2-hydroxyhepta-2,4-diene-1,7-dioate isomerase: hpaG (PKB_2458), PKB_2459.
Step 5: 2-Hydroxyhepta-2,4-dienedioate => 2-Oxohept-3-enedioate. 2-Oxohept-3-enedioate <=> 2-Hydroxyhepta-2,4-dienedioate (R04134, EC 5.3.3.-). Catalysed by 5-oxopent-3-ene-1,2,5-tricarboxylate decarboxylase / 2-hydroxyhepta-2,4-diene-1,7-dioate isomerase: hpaG, PKB_2459.

Catechol ortho-cleavage, catechol => 3-oxoadipate (module M00568, complete in this genome):
Step 1: Catechol => cis,cis-Muconate. Catechol + Oxygen <=> cis,cis-Muconate (R00817, EC 1.13.11.1). Catalysed by catechol 1,2-dioxygenase: cata1 (PKB_1739), cata3 (PKB_2107).
Step 2: cis,cis-Muconate <=> (S)-5-Oxo-2,5-dihydrofuran-2-acetate (R06989, EC 5.5.1.1). Catalysed by muconate cycloisomerase: catB (PKB_2105).
Step 3: (S)-5-Oxo-2,5-dihydrofuran-2-acetate <=> 2-Oxo-2,3-dihydrofuran-5-acetate (R06990, EC 5.3.3.4). Catalysed by muconolactone D-isomerase: PKB_2106, PKB_4396.
Step 4: 2-Oxo-2,3-dihydrofuran-5-acetate => 3-Oxoadipate. 2-Oxo-2,3-dihydrofuran-5-acetate + H2O <=> 3-Oxoadipate (R02991, EC 3.1.1.24). Catalysed by 3-oxoadipate enol-lactonase: catD (PKB_2949), PKB_4072, PKB_4387.

Benzene degradation, benzene => catechol (module M00548, complete in this genome):
Step 1: Benzene => Phenol. Benzene + Oxygen + NADH + H+ <=> Phenol + NAD+ + H2O (R10042, EC 1.14.13.244). Catalysed by phenol/toluene 2-monooxygenase (NADH) P3/A3: dmpN (PKB_1744); phenol/toluene 2-monooxygenase (NADH) P1/A1: dmpL (PKB_1742); phenol/toluene 2-monooxygenase (NADH) P2/A2: PKB_1743; phenol/toluene 2-monooxygenase (NADH) P4/A4: PKB_1745; phenol/toluene 2-monooxygenase (NADH) P5/A5: dmpP (PKB_1746); phenol/toluene 2-monooxygenase (NADH) P0/A0: PKB_1741.
Step 2: Phenol => Catechol. Phenol + Oxygen + NADH + H+ <=> Catechol + NAD+ + H2O (R10043, EC 1.14.13.244). Catalysed by phenol/toluene 2-monooxygenase (NADH) P3/A3: dmpN; phenol/toluene 2-monooxygenase (NADH) P1/A1: dmpL; phenol/toluene 2-monooxygenase (NADH) P2/A2: PKB_1743; phenol/toluene 2-monooxygenase (NADH) P4/A4: PKB_1745; phenol/toluene 2-monooxygenase (NADH) P5/A5: dmpP; phenol/toluene 2-monooxygenase (NADH) P0/A0: PKB_1741.

Catechol meta-cleavage, catechol => acetyl-CoA / 4-methylcatechol => propanoyl-CoA (module M00569, partly present):
Step 1: Catechol => 2-Hydroxymuconate semialdehyde. Reaction R00816. No gene is listed for this step.
Step 2: 2-Hydroxymuconate semialdehyde => 2-Hydroxymuconate. 2-Hydroxymuconate semialdehyde + NAD+ + H2O <=> 2-Hydroxymuconate + NADH + H+ (R02762, EC 1.2.1.85). Catalysed by aminomuconate-semialdehyde/2-hydroxymuconate-6-semialdehyde dehydrogenase: amnc1 (PKB_3261), amnc3 (PKB_3609).
Step 3: 2-Hydroxymuconate <=> gamma-Oxalocrotonate (R03966, EC 5.3.2.6). Catalysed by 4-oxalocrotonate tautomerase: PKB_1314, PKB_2831.
Step 4: gamma-Oxalocrotonate => 2-Hydroxy-2,4-pentadienoate. gamma-Oxalocrotonate <=> 2-Hydroxy-2,4-pentadienoate + CO2 (R02602, EC 4.1.1.77). Catalysed by 2-oxo-3-hexenedioate decarboxylase: amne1 (PKB_3258), amne3 (PKB_3606).
Step 5: 2-Hydroxy-2,4-pentadienoate => 4-Hydroxy-2-oxopentanoate. 2-Hydroxy-2,4-pentadienoate + H2O <=> 4-Hydroxy-2-oxopentanoate (R02601, EC 4.2.1.80). Catalysed by 2-keto-4-pentenoate hydratase: mhpd1 (PKB_3259), mhpd3 (PKB_3607); 2-oxopent-4-enoate/cis-2-oxohex-4-enoate hydratase: xylJ (PKB_4239).
Step 6: 4-Hydroxy-2-oxopentanoate => Pyruvate + Acetaldehyde. Acetaldehyde + Pyruvate <=> 4-Hydroxy-2-oxopentanoate (R00750, EC 4.1.3.39). Catalysed by 4-hydroxy 2-oxovalerate aldolase: PKB_1193, amng1 (PKB_3256), amng3 (PKB_3604); 4-hydroxy-2-oxovalerate/4-hydroxy-2-oxohexanoate aldolase: nahM (PKB_4237).
Step 7: Acetaldehyde => Acetyl-CoA. Acetaldehyde + CoA + NAD+ <=> Acetyl-CoA + NADH + H+ (R00228, EC 1.2.1.10). Catalysed by acetaldehyde dehydrogenase: amnh1 (PKB_3257), amnh3 (PKB_3605); acetaldehyde/propanal dehydrogenase: nahO (PKB_4238).
Step 8: New starting compound: 4-Methylcatechol => 2-Hydroxy-5-methyl-cis,cis-muconic semialdehyde. Reaction R05295. No gene is listed for this step.
Step 9: 2-Hydroxy-5-methyl-cis,cis-muconic semialdehyde => 2-Hydroxy-5-methyl-cis,cis-muconate. 2-Hydroxy-5-methyl-cis,cis-muconic semialdehyde + NAD+ + H2O <=> 2-Hydroxy-5-methyl-cis,cis-muconate + NADH + H+ (R05353, EC 1.2.1.85). Catalysed by aminomuconate-semialdehyde/2-hydroxymuconate-6-semialdehyde dehydrogenase: amnc1, amnc3.
Step 10: 2-Hydroxy-5-methyl-cis,cis-muconate <=> 2-Oxo-5-methyl-cis-muconate (R05389, EC 5.3.2.6). Catalysed by 4-oxalocrotonate tautomerase: PKB_1314, PKB_2831.
Step 11: 2-Oxo-5-methyl-cis-muconate => 2-Hydroxy-cis-hex-2,4-dienoate. 2-Oxo-5-methyl-cis-muconate <=> 2-Hydroxy-cis-hex-2,4-dienoate + CO2 (R05374, EC 4.1.1.77). Catalysed by 2-oxo-3-hexenedioate decarboxylase: amne1, amne3.
Step 12: 2-Hydroxy-cis-hex-2,4-dienoate => 4-Hydroxy-2-oxohexanoic acid. 2-Hydroxy-cis-hex-2,4-dienoate + H2O <=> 4-Hydroxy-2-oxohexanoic acid (R05864, EC 4.2.1.132). Catalysed by 2-oxopent-4-enoate/cis-2-oxohex-4-enoate hydratase: xylJ.
Step 13: 4-Hydroxy-2-oxohexanoic acid => Pyruvate + Propanal. Propanal + Pyruvate <=> 4-Hydroxy-2-oxohexanoic acid (R05298, EC 4.1.3.43). Catalysed by 4-hydroxy-2-oxovalerate/4-hydroxy-2-oxohexanoate aldolase: nahM.
Step 14: Propanal => Propanoyl-CoA. Propanal + NAD+ + CoA <=> Propanoyl-CoA + NADH + H+ (R09097, EC 1.2.1.87). Catalysed by acetaldehyde/propanal dehydrogenase: nahO.

Further reactions:
trans-Cinnamate => cis-3-(3-Carboxyethenyl)-3,5-cyclohexadiene-1,2-diol. trans-Cinnamate + Oxygen + NADH + H+ <=> cis-3-(3-Carboxyethenyl)-3,5-cyclohexadiene-1,2-diol + NAD+ (R06783, EC 1.14.12.19). Catalysed by 3-phenylpropionate/trans-cinnamate dioxygenase ferredoxin component: PKB_3013.
4-Methylcatechol => 3-Methyl-cis,cis-hexadienedioate. 4-Methylcatechol + Oxygen <=> 3-Methyl-cis,cis-hexadienedioate (R05299, EC 1.13.11.1). Catalysed by catechol 1,2-dioxygenase: cata1, cata3.
3-Methyl-cis,cis-hexadienedioate <=> 3-Methylmuconolactone (R09229, EC 5.5.1.1). Catalysed by muconate cycloisomerase: catB.
Toluate => cis-1,2-Dihydroxy-4-methylcyclohexa-3,5-diene-1-carboxylate. Toluate + Oxygen + NADPH + H+ <=> cis-1,2-Dihydroxy-4-methylcyclohexa-3,5-diene-1-carboxylate + NADP+ (R05291, EC 1.14.12.-). Catalysed by benzoate/toluate 1,2-dioxygenase subunit alpha: xylX; benzoate/toluate 1,2-dioxygenase subunit beta: xylY; benzoate/toluate 1,2-dioxygenase reductase component: xylZ.
cis-1,2-Dihydroxy-4-methylcyclohexa-3,5-diene-1-carboxylate => 4-Methylcatechol. cis-1,2-Dihydroxy-4-methylcyclohexa-3,5-diene-1-carboxylate + NADP+ <=> 4-Methylcatechol + CO2 + NADPH + H+ (R05293, EC 1.3.1.67). Catalysed by dihydroxycyclohexadiene carboxylate dehydrogenase: xylL.
3,4-Dihydroxybenzoate => 3-Carboxy-cis,cis-muconate. 3,4-Dihydroxybenzoate + Oxygen <=> 3-Carboxy-cis,cis-muconate (R01631, EC 1.13.11.3). Catalysed by protocatechuate 3,4-dioxygenase, alpha subunit: pcaG (PKB_2366); protocatechuate 3,4-dioxygenase, beta subunit: pcaH (PKB_2367).
3-Carboxy-cis,cis-muconate => 2-Carboxy-2,5-dihydro-5-oxofuran-2-acetate. 2-Carboxy-2,5-dihydro-5-oxofuran-2-acetate <=> 3-Carboxy-cis,cis-muconate (R03307, EC 5.5.1.2). Catalysed by 3-carboxy-cis,cis-muconate cycloisomerase: pcaB (PKB_2365).
2-Carboxy-2,5-dihydro-5-oxofuran-2-acetate => 2-Oxo-2,3-dihydrofuran-5-acetate. 2-Carboxy-2,5-dihydro-5-oxofuran-2-acetate <=> 2-Oxo-2,3-dihydrofuran-5-acetate + CO2 (R03470, EC 4.1.1.44). Catalysed by 4-carboxymuconolactone decarboxylase: PKB_0285, PKB_2364, pcaC (PKB_4270), PKB_4591, PKB_4637.
4-Hydroxybenzoate => 3,4-Dihydroxybenzoate. 4-Hydroxybenzoate + Oxygen + NADPH + H+ <=> 3,4-Dihydroxybenzoate + NADP+ + H2O (R01298, EC 1.14.13.2). Catalysed by p-hydroxybenzoate 3-monooxygenase: pobA (PKB_2370).
Benzoate => (1R,6S)-1,6-Dihydroxycyclohexa-2,4-diene-1-carboxylate. Benzoate + NADPH + H+ + Oxygen <=> (1R,6S)-1,6-Dihydroxycyclohexa-2,4-diene-1-carboxylate + NADP+ (R05622, EC 1.14.12.10). Catalysed by benzoate/toluate 1,2-dioxygenase subunit alpha: xylX; benzoate/toluate 1,2-dioxygenase subunit beta: xylY; benzoate/toluate 1,2-dioxygenase reductase component: xylZ.
Toluene => o-Cresol. Toluene + Oxygen + NADH + H+ <=> o-Cresol + NAD+ + H2O (R03560, EC 1.14.13.243). Catalysed by phenol/toluene 2-monooxygenase (NADH) P3/A3: dmpN; phenol/toluene 2-monooxygenase (NADH) P1/A1: dmpL; phenol/toluene 2-monooxygenase (NADH) P2/A2: PKB_1743; phenol/toluene 2-monooxygenase (NADH) P4/A4: PKB_1745; phenol/toluene 2-monooxygenase (NADH) P5/A5: dmpP; phenol/toluene 2-monooxygenase (NADH) P0/A0: PKB_1741.
o-Cresol => 2,3-Dihydroxytoluene. o-Cresol + Oxygen + NADH + H+ <=> 2,3-Dihydroxytoluene + NAD+ + H2O (R03608, EC 1.14.13.243). Catalysed by phenol/toluene 2-monooxygenase (NADH) P3/A3: dmpN; phenol/toluene 2-monooxygenase (NADH) P1/A1: dmpL; phenol/toluene 2-monooxygenase (NADH) P2/A2: PKB_1743; phenol/toluene 2-monooxygenase (NADH) P4/A4: PKB_1745; phenol/toluene 2-monooxygenase (NADH) P5/A5: dmpP; phenol/toluene 2-monooxygenase (NADH) P0/A0: PKB_1741.
Phenol => 4-Hydroxybenzoate. 4-Hydroxybenzoate <=> Phenol + CO2 (R01238, EC 4.1.1.61). Catalysed by flavin prenyltransferase: PKB_4882.
epsilon-Caprolactone => 6-Hydroxyhexanoic acid. epsilon-Caprolactone + H2O <=> 6-Hydroxyhexanoic acid (R03751, EC 3.1.1.83). Catalysed by epsilon-lactone hydrolase: PKB_1903.
3,4-Dihydroxy-9,10-secoandrosta-1,3,5(10)-triene-9,17-dione => 3-Hydroxy-5,9,17-trioxo-4,5:9,10-disecoandrosta-1(10),2-dien-4-oate. 3,4-Dihydroxy-9,10-secoandrosta-1,3,5(10)-triene-9,17-dione + Oxygen <=> 3-Hydroxy-5,9,17-trioxo-4,5:9,10-disecoandrosta-1(10),2-dien-4-oate (R04597, EC 1.13.11.25). Catalysed by 3,4-dihydroxy-9,10-secoandrosta-1,3,5(10)-triene-9,17-dione 4,5-dioxygenase: hsaC (PKB_4267).
3-Hydroxy-5,9,17-trioxo-4,5:9,10-disecoandrosta-1(10),2-dien-4-oate => 3-[(3aS,4S,7aS)-7a-Methyl-1,5-dioxo-octahydro-1H-inden-4-yl]propanoate. 3-Hydroxy-5,9,17-trioxo-4,5:9,10-disecoandrosta-1(10),2-dien-4-oate + H2O <=> 3-[(3aS,4S,7aS)-7a-Methyl-1,5-dioxo-octahydro-1H-inden-4-yl]propanoate + (2Z,4Z)-2-Hydroxyhexa-2,4-dienoate (R09883, EC 3.7.1.17). Catalysed by 4,5:9,10-diseco-3-hydroxy-5,9,17-trioxoandrosta-1(10),2-diene-4-oate hydrolase: PKB_4240.
2-Chloromaleylacetate => 2-Maleylacetate. 2-Chloromaleylacetate + NADH <=> 2-Maleylacetate + NAD+ + Cl- (R05355, EC 1.3.1.32). Catalysed by maleylacetate reductase: clce1 (PKB_3277), tftE (PKB_3293), clce3 (PKB_3626).
(4R,7R)-4-Isopropenyl-7-methyl-2-oxo-oxepanone => (3R)-6-Hydroxy-3-isopropenyl-heptanoate. (4R,7R)-4-Isopropenyl-7-methyl-2-oxo-oxepanone + H2O <=> (3R)-6-Hydroxy-3-isopropenyl-heptanoate (R06390, EC 3.1.1.83). Catalysed by epsilon-lactone hydrolase: PKB_1903.
Phenylpropanoate => cis-3-(Carboxy-ethyl)-3,5-cyclo-hexadiene-1,2-diol. Phenylpropanoate + Oxygen + NADH + H+ <=> cis-3-(Carboxy-ethyl)-3,5-cyclo-hexadiene-1,2-diol + NAD+ (R06782, EC 1.14.12.19). Catalysed by 3-phenylpropionate/trans-cinnamate dioxygenase ferredoxin component: PKB_3013.
1-Hydroxymethylnaphthalene => 1-Naphthaldehyde. 1-Hydroxymethylnaphthalene + NAD+ <=> 1-Naphthaldehyde + NADH + H+ (R06917, EC 1.1.1.1). Catalysed by S-(hydroxymethyl)glutathione dehydrogenase / alcohol dehydrogenase: frmA (PKB_1243); alcohol dehydrogenase, propanol-preferring: adha1 (PKB_0850), adha3 (PKB_5721).
(2-Naphthyl)methanol => 2-Naphthaldehyde. (2-Naphthyl)methanol + NAD+ <=> 2-Naphthaldehyde + NADH + H+ (R06927, EC 1.1.1.1). Catalysed by S-(hydroxymethyl)glutathione dehydrogenase / alcohol dehydrogenase: frmA; alcohol dehydrogenase, propanol-preferring: adha1, adha3.
2-Bromomaleylacetate => 2-Maleylacetate. 2-Bromomaleylacetate + NADH + H+ <=> 2-Maleylacetate + NAD+ + Bromide (R07781, EC 1.3.1.32). Catalysed by maleylacetate reductase: clce1, tftE, clce3.
2-Fluorobenzoate => 6-Fluorocyclohexadiene-cis,cis-1,2-diol-1-carboxylate. 2-Fluorobenzoate + NADH + H+ + Oxygen <=> 6-Fluorocyclohexadiene-cis,cis-1,2-diol-1-carboxylate + NAD+ (R08101, EC 1.14.12.10). Catalysed by benzoate/toluate 1,2-dioxygenase subunit alpha: xylX; benzoate/toluate 1,2-dioxygenase subunit beta: xylY; benzoate/toluate 1,2-dioxygenase reductase component: xylZ.
3-Fluorobenzoate => 5-Fluorocyclohexadiene-cis,cis-1,2-diol-1-carboxylate. 3-Fluorobenzoate + NADH + H+ + Oxygen <=> 5-Fluorocyclohexadiene-cis,cis-1,2-diol-1-carboxylate + NAD+ (R08109, EC 1.14.12.10). Catalysed by benzoate/toluate 1,2-dioxygenase subunit alpha: xylX; benzoate/toluate 1,2-dioxygenase subunit beta: xylY; benzoate/toluate 1,2-dioxygenase reductase component: xylZ.
5-Fluorocyclohexadiene-cis,cis-1,2-diol-1-carboxylate => 4-Fluorocatechol. 5-Fluorocyclohexadiene-cis,cis-1,2-diol-1-carboxylate + NAD+ <=> 4-Fluorocatechol + NADH + CO2 + H+ (R08112, EC 1.3.1.25). Catalysed by dihydroxycyclohexadiene carboxylate dehydrogenase: xylL.
4-Fluorobenzoate => 4-Fluorocyclohexadiene-cis,cis-1,2-diol-1-carboxylate. 4-Fluorobenzoate + NADH + H+ + Oxygen <=> 4-Fluorocyclohexadiene-cis,cis-1,2-diol-1-carboxylate + NAD+ (R08110, EC 1.14.12.10). Catalysed by benzoate/toluate 1,2-dioxygenase subunit alpha: xylX; benzoate/toluate 1,2-dioxygenase subunit beta: xylY; benzoate/toluate 1,2-dioxygenase reductase component: xylZ.
4-Fluorocyclohexadiene-cis,cis-1,2-diol-1-carboxylate => 4-Fluorocatechol. 4-Fluorocyclohexadiene-cis,cis-1,2-diol-1-carboxylate + NAD+ <=> 4-Fluorocatechol + NADH + CO2 + H+ (R08113, EC 1.3.1.25). Catalysed by dihydroxycyclohexadiene carboxylate dehydrogenase: xylL.

Modules complete in this genome:
Homoprotocatechuate degradation, homoprotocatechuate => 2-oxohept-3-enedioate (M00533)
Benzene degradation, benzene => catechol (M00548)
Benzoate degradation, benzoate => catechol / methylbenzoate => methylcatechol (M00551)
Catechol ortho-cleavage, catechol => 3-oxoadipate (M00568)
